One subsystem of Gut microbiome atlas model msp_0280, a genome-scale metabolic model of Sutterella wadsworthensis 2 (metagenomic species pangenome msp_0280): 9 reactions.
The model file names no subsystems; reactions are grouped by the subsystem or pathway that their identifiers have in BiGG, VMH, KEGG or MetaCyc, so a group may be only a fragment of its pathway.

1. rxn00735, EC 1.1.1.85
   NADH + CO2 + 2-Oxobutyrate <=> NAD + D-erythro-3-Methylmalate  (cytosol)

2. rxn02751
   H2O + Citraconate <=> D-erythro-3-Methylmalate  (cytosol)

3. L-Valine:pyruvate aminotransferase, EC 2.6.1.66
   Pyruvate + L-Valine <=> L-Alanine + 3-Methyl-2-oxobutanoate  (cytosol)

4. 3-Carboxy-3-hydroxy-4-methylpentanoate 3-methyl-2-oxobutanoate-lyase, EC 2.3.3.13, 4.1.3.12
   H2O + Acetyl-CoA + 3-Methyl-2-oxobutanoate => CoA + H+ + 2-Isopropylmalate  (cytosol)

5. 2-Isopropylmalate hydro-lyase, EC 4.2.1.33
   2-Isopropylmalate <=> H2O + 2-Isopropylmaleate  (cytosol)

6. 3-Isopropylmalate hydro-lyase, EC 4.2.1.33
   3-Isopropylmalate <=> H2O + 2-Isopropylmaleate  (cytosol)

7. (R)-2-Methylmalate hydro-lyase, EC 4.2.1.35
   D-Citramalate <=> H2O + Citraconate  (cytosol)

8. 3-Isopropylmalate:NAD+ oxidoreductase, EC 1.1.1.85
   NAD + 3-Isopropylmalate <=> NADH + H+ + 2-isopropyl-3-oxosuccinate  (cytosol)

9. (R)-2,3-Dihydroxy-3-methylpentanoate hydro-lyase, EC 4.2.1.9
   2,3-Dihydroxy-3-methylvalerate => H2O + 3MOP  (cytosol)

Subsystem: Valine, leucine and isoleucine biosynthesis